De Novo Triacylglycerol Biosynthesis TG(20:0/13:0/i-16:0) (SMP0033643, PW034545)

Organism: Homo sapiens
Category: Metabolite Pathway / Metabolic

Summary
A triglyceride (TG, triacylglycerol, TAG, or triacylglyceride) is an ester derived from glycerol and three fatty acids. Triglycerides are the main constituents of body fat in humans and other animals, as well as vegetable fat. They are also present in the blood to enable the bidirectional transference of adipose fat and blood glucose from the liver, and are a major component of human skin oils. (Wikipedia) De novo biosynthesis of triglycerides is also known as the phosphatidic acid pathway, and it is mainly associated with the liver and adipose tissue. All membrane-localized enzymes are coloured dark green in the image. First, dihydroxyacetone phosphate (or glycerone phosphate) from glycolysis is used by the cytosolic enzyme glycerol-3-phosphate dehydrogenase [NAD(+)] to synthesize sn-glycerol 3-phosphate. Second, the mitochondrial outer membrane enzyme glycerol-3-phosphate acyltransferase esterifies an acyl-group to the sn-1 position of sn-glycerol 3-phosphate to form 1-acyl-sn-glycerol 3-phosphate (lysophosphatidic acid or LPA). The next three steps are localized to the endoplasmic reticulum membrane. The enzyme 1-acyl-sn-glycerol-3-phosphate acyltransferase converts LPA into phosphatidic acid (1,2-diacyl-sn-glycerol 3-phosphate) by esterifying an acyl-group to the sn-2 position of the glycerol backbone. Next, magnesium-dependent phosphatidate phosphatase catalyzes the conversion of phosphatidic acid into diacylglycerol. Last, the enzyme diacylglycerol O-acyltransferase synthesizes triacylglycerol from diacylglycerol and a fatty acyl-CoA.

Proteins
Glycerol-3-phosphate acyltransferase 1, mitochondrial (GPAM, Q9HCL2); Glycerol-3-phosphate dehydrogenase [NAD(+)], cytoplasmic (GPD1, P21695); 1-acyl-sn-glycerol-3-phosphate acyltransferase alpha (AGPAT1, Q99943); Diacylglycerol O-acyltransferase 1 (DGAT1, O75907); Phosphatidate phosphatase LPIN1 (LPIN1, Q14693)

Metabolites
Coenzyme A; DG(20:0/13:0/0:0); Dihydroxyacetone phosphate; Eicosanoyl-CoA; Glycerol 3-phosphate; Hydrogen Ion; Isohexadecanoyl-CoA; LPA(20:0/0:0); NAD; NADH; PA(20:0/13:0); Phosphate; TG(20:0/13:0/i-16:0); Tridecanoyl-CoA; Water

Steps
1. NADH + Dihydroxyacetone phosphate + Hydrogen Ion => NAD + Glycerol 3-phosphate; catalysed by Glycerol-3-phosphate dehydrogenase [NAD(+)], cytoplasmic (GPD1)
2. Eicosanoyl-CoA + Glycerol 3-phosphate => Coenzyme A + LPA(20:0/0:0); catalysed by Glycerol-3-phosphate acyltransferase 1, mitochondrial (GPAM)
3. LPA(20:0/0:0) + Tridecanoyl-CoA => Coenzyme A + PA(20:0/13:0); catalysed by 1-acyl-sn-glycerol-3-phosphate acyltransferase alpha (AGPAT1)
4. Water + PA(20:0/13:0) => Phosphate + DG(20:0/13:0/0:0); catalysed by Phosphatidate phosphatase LPIN1 (LPIN1)
5. Isohexadecanoyl-CoA + DG(20:0/13:0/0:0) => Coenzyme A + TG(20:0/13:0/i-16:0); catalysed by Diacylglycerol O-acyltransferase 1 (DGAT1)

Linked pathways
Glycolysis via Dihydroxyacetone phosphate

References
PMID 18238778, PMID 21873652, PMID 16214399, PMID 8944226, PMID 24549054, PMID 7772607, PMID 14702039, PMID 17974005